One subsystem of AGORA2 Enterococcus faecalis B3053, a genome-scale metabolic model of Enterococcus faecalis B3053, version 2.01: 8 reactions and 13 genes.

1. galactose-6-phosphate isomerase, EC 5.3.1.26
   6-Phospho-D-galactose <-> D-Tagatose 6-phosphate  (cytosol)
   Genes: SAQ_RS14955 or SAQ_RS14950

2. b-galactosidase, EC 3.2.1.23
   Water + Lactose -> D-Galactose + D-glucose  (cytosol)
   Genes: SAQ_RS14815

3. Galactokinase, EC 2.7.1.6
   ATP + D-Galactose -> ADP + D-galactopyranose 1-phosphate + proton  (cytosol)
   Genes: SAQ_RS11285

4. Galactose-1-Phosphate Uridylyltransferase, EC 2.7.7.10, 2.7.7.64
   D-galactopyranose 1-phosphate + proton + UTP <-> Diphosphate + UDP-D-galactose(2-)  (cytosol)
   Genes: SAQ_RS11295 or SAQ_RS19020

5. UDPglucose 4-Epimerase, EC 5.1.3.2
   UDPglucose <-> UDP-D-galactose(2-)  (cytosol)
   Genes: SAQ_RS16555 or SAQ_RS19025 or SAQ_RS11290 or SAQ_RS09200

6. UDPglucose-Hexose-1-Phosphate Uridylyltransferase, EC 2.7.7.12
   D-galactopyranose 1-phosphate + UDPglucose <-> D-Glucose 1-phosphate + UDP-D-galactose(2-)  (cytosol)

7. UTP-Glucose-1-Phosphate Uridylyltransferase, EC 2.7.7.9
   D-Glucose 1-phosphate + proton + UTP <-> Diphosphate + UDPglucose  (cytosol)
   Genes: SAQ_RS14540

8. Tagatose-bisphosphate aldolase, EC 4.1.2.40
   D-Tagatose 1,6-biphosphate <-> Dihydroxyacetone phosphate + Glyceraldehyde 3-phosphate  (cytosol)
   Genes: SAQ_RS14825 or SAQ_RS09450

Genes: SAQ_RS14955, SAQ_RS14950, SAQ_RS11285, SAQ_RS11295, SAQ_RS19020, SAQ_RS14540, SAQ_RS14815, SAQ_RS14825, SAQ_RS09450, SAQ_RS16555, SAQ_RS19025, SAQ_RS11290, SAQ_RS09200

Subsystem: Galactose metabolism